AGORA2 Streptococcus pneumoniae SV35: Ubiquinone and other terpenoid-quinone biosynthesis
Organism: Streptococcus pneumoniae SV35
21 reactions and 1 gene.

1. oxidoreductase, EC 1.14.13.-
   2-Octaprenyl-3-methyl-6-methoxy-1,4-benzoquinone + Nicotinamide adenine dinucleotide phosphate - reduced + O2 → Water + Nicotinamide adenine dinucleotide phosphate + 2-Octaprenyl-3-methyl-5-hydroxy-6-methoxy-1,4-benzoquinone  (cytosol)

2. 3-demethylubiquinone-9 3-o-methyltransferase, EC 2.1.1.64
   S-Adenosyl-L-methionine + 2-Octaprenyl-3-methyl-5-hydroxy-6-methoxy-1,4-benzoquinone ⇌ S-Adenosyl-L-homocysteine + Ubiquinone-8  (cytosol)

3. S-adenosylmethione:2-demthylmenaquinone methyltransferase (menaquinone 7), reversed, EC 2.1.1.163
   S-Adenosyl-L-homocysteine + proton + Menaquinone 7 → 2-Demethylmenaquinone 7 + S-Adenosyl-L-methionine  (cytosol)

4. 1,4-dihydroxy-2-naphthoate polyprenyltransferase, EC 2.5.1.74
   2-Demethylmenaquinone 7 + Carbon dioxide + Nicotinamide adenine dinucleotide - reduced + Diphosphate → 1,4-Dihydroxy-2-naphthoate + all-trans-Heptaprenyl diphosphate + Nicotinamide adenine dinucleotide  (cytosol)

5. 1,4-dihydroxy-2-naphthoate octaprenyltransferase, EC 2.5.1.74
   1,4-Dihydroxy-2-naphthoate + proton + all-trans-Octaprenyl diphosphate → 2-Demethylmenaquinol 8 + Carbon dioxide + Diphosphate  (cytosol)

6. S-adenosylmethione:2-demthylmenaquinone methyltransferase (menaquinone 8)
   2-Demethylmenaquinone 8 + S-Adenosyl-L-methionine ⇌ S-Adenosyl-L-homocysteine + proton + Menaquinone 8  (cytosol)
   Genes: 497738.3.1747.peg

7. 3-Dimethylubiquinonol 3-methyltransferase, EC 2.1.1.64
   2-Octaprenyl-3-methyl-5-hydroxy-6-methoxy-1,4-benzoquinol + S-Adenosyl-L-methionine → S-Adenosyl-L-homocysteine + proton + Ubiquinol-8  (cytosol)

8. 2-octaprenyl-6-hydroxyphenol methylase, EC 2.1.1.222, 2.1.1.64
   2-Octaprenyl-6-hydroxyphenol + S-Adenosyl-L-methionine → 2-Octaprenyl-6-methoxyphenol + S-Adenosyl-L-homocysteine + proton  (cytosol)

9. 2-octaprenyl-6-methoxyphenol hydroxylase, EC 1.14.13.-
   2-Octaprenyl-6-methoxyphenol + O2 → 2-Octaprenyl-6-methoxy-1,4-benzoquinone + Water  (cytosol)

10. 2-octaprenyl-6-methoxyphenol hydroxylase (anaerobic), EC 1.14.13.-
   2-Octaprenyl-6-methoxyphenol + 2 ATP + 3 Water + Nicotinamide adenine dinucleotide → 2-Octaprenyl-6-methoxy-1,4-benzoquinol + 2 ADP + 3 proton + Nicotinamide adenine dinucleotide - reduced + 2 hydrogenphosphate  (cytosol)

11. 2-Octaprenyl-6-methoxy-benzoquinol methylase, EC 2.1.1.201
   2-Octaprenyl-6-methoxy-1,4-benzoquinol + S-Adenosyl-L-methionine → 2-Octaprenyl-3-methyl-6-methoxy- 1,4-benzoquinol + S-Adenosyl-L-homocysteine + proton  (cytosol)

12. 2-Octaprenyl-3-methyl-6-methoxy-1,4-benzoquinol hydroxylase (anaerobic), EC 1.14.13.-
   2-Octaprenyl-3-methyl-6-methoxy- 1,4-benzoquinol + 2 ATP + 3 Water + Nicotinamide adenine dinucleotide → 2-Octaprenyl-3-methyl-5-hydroxy-6-methoxy-1,4-benzoquinol + 2 ADP + 3 proton + Nicotinamide adenine dinucleotide - reduced + 2 hydrogenphosphate  (cytosol)

13. Chorismate pyruvate lyase, EC 4.1.3.40
   chorismate → 4-hydroxybenzoate + Pyruvate  (cytosol)

14. Hydroxybenzoate octaprenyltransferase, EC 2.5.1.39
   4-hydroxybenzoate + all-trans-Octaprenyl diphosphate → 3-Octaprenyl-4-hydroxybenzoate + Diphosphate  (cytosol)

15. Octaprenyl-hydroxybenzoate decarboxylase, EC 4.1.1.-
   3-Octaprenyl-4-hydroxybenzoate + proton → 2-Octaprenylphenol + Carbon dioxide  (cytosol)

16. 2-Octaprenylphenol hydroxylase (anaerobic)
   2-Octaprenylphenol + 2 ATP + 3 Water + Nicotinamide adenine dinucleotide → 2-Octaprenyl-6-hydroxyphenol + 2 ADP + 3 proton + Nicotinamide adenine dinucleotide - reduced + 2 hydrogenphosphate  (cytosol)

17. 2 succinyl 6 hydroxy 2 4 cyclohexadiene 1 carboxylate synthase, EC 4.2.99.20, 2.2.1.9
   2-Oxoglutarate + proton + Isochorismate ⇌ 2-Succinyl-6-hydroxy-2,4-cyclohexadiene-1-carboxylate + Carbon dioxide + Pyruvate  (cytosol)

18. O-succinylbenzoate-CoA synthase, EC 4.2.1.-
   2-Succinyl-6-hydroxy-2,4-cyclohexadiene-1-carboxylate → Water + o-Succinylbenzoate  (cytosol)

19. o-succinylbenzoate-CoA ligase, EC 6.2.1.26
   ATP + Coenzyme A + o-Succinylbenzoate → AMP + Diphosphate + O-Succinylbenzoyl-CoA  (cytosol)

20. naphthoate synthase, EC 4.1.3.36
   O-Succinylbenzoyl-CoA → Coenzyme A + 1,4-Dihydroxy-2-naphthoate  (cytosol)

21. isochorismate synthase, EC 5.4.99.6
   chorismate ⇌ Isochorismate  (cytosol)